One subsystem of 702439.159 (emmamglass/PATHGENN), a genome-scale metabolic model of Prevotella nigrescens F0103: 19 reactions and 23 genes.
The model file names no subsystems; reactions are grouped by the subsystem or pathway that their identifiers have in BiGG, VMH, KEGG or MetaCyc, so a group may be only a fragment of its pathway.
Identifiers like salx:SALLE_v1c03860 are KEGG genes, often of other species, which seem to stand in for this genome's matching genes.

1. Phosphoglucomutase, EC 5.4.2.2, 5.4.2.5
   Glucose-1-phosphate <-> D-glucose-6-phosphate  (cytosol)
   Genes: salx:SALLE_v1c03860 or pit:PIN17_0340

2. Glucose-6-Phosphate Isomerase, EC 5.1.3.15, 5.3.1.9
   D-glucose-6-phosphate <-> beta-D-Glucose 6-phosphate  (cytosol)
   Genes: pit:PIN17_A1112

3. Glucose-6-Phosphate Isomerase, EC 5.3.1.9
   beta-D-Glucose 6-phosphate <-> D-fructose-6-phosphate  (cytosol)
   Genes: pit:PIN17_A1112

4. Glucokinase, EC 2.7.1.1, 2.7.1.2
   ATP + beta-D-Glucose <-> ADP + H+ + beta-D-Glucose 6-phosphate  (cytosol)
   Genes: myl:C3E77_01360 or pit:PIN17_A1688

5. 2-Phospho-D-glycerate 2,3-phosphomutase, EC 5.4.2.1, 5.4.2.11, 5.4.2.12
   3-Phosphoglycerate <-> 2-Phospho-D-glycerate  (cytosol)
   Genes: pit:PIN17_A0343 or pje:CRM71_12930

6. 14-3-2-protein, EC 4.2.1.11
   2-Phospho-D-glycerate <-> H2O + Phosphoenolpyruvate  (cytosol)
   Genes: pit:PIN17_A1797

7. ATP:pyruvate 2-O-phosphotransferase, EC 2.7.1.40
   ADP + Phosphoenolpyruvate + H+ <-> ATP + Pyruvate  (cytosol)
   Genes: pit:PIN17_A1358

8. pyruvate synthase, EC 1.2.7.-, 1.2.7.1
   CoA + Pyruvate + 2 Oxidizedferredoxin <-> CO2 + Acetyl-CoA + 2 Reducedferredoxin + H+  (cytosol)
   Genes: pit:PIN17_A1365 or peo:AS203_04280 or pit:PIN17_A0727 or pit:PIN17_A1364 or pit:PIN17_A0728

9. ATP:oxaloacetate carboxy-lyase (transphosphorylating), EC 4.1.1.49
   ATP + Oxaloacetate <-> ADP + CO2 + Phosphoenolpyruvate  (cytosol)
   Genes: pdn:HMPREF9137_0477

10. 3-PGK, EC 2.7.2.3
   ATP + 3-Phosphoglycerate <-> ADP + 1,3-Bisphospho-D-glycerate  (cytosol)
   Genes: pit:PIN17_A1072

11. 3-phosphoglyceraldehyde dehydrogenase, EC 1.2.1.12, 1.2.1.59
   NAD + Phosphate + Glyceraldehyde3-phosphate <-> 1,3-Bisphospho-D-glycerate + NADH + H+  (cytosol)
   Genes: pit:PIN17_A1294

12. Enzyme N6-(Dihydrolipoyl)Lysine:Nad+ Oxidoreductase; Dihydrolipoyl Dehydrogenase, EC 1.8.1.4
   Dihydrolipoamide-E + NAD <-> Enzyme N6-(lipoyl)lysine + NADH + H+  (cytosol)
   Genes: pit:PIN17_A1430

13. ATP:alpha-D-glucose 6-phosphotransferase, EC 2.7.1.1, 2.7.1.2
   ATP + ALPHA-D-GLUCOSE <-> ADP + H+ + 6-O-phosphonato-alpha-D-glucopyranose  (cytosol)
   Genes: myl:C3E77_01360 or pit:PIN17_A1688

14. RXN-6182, EC 5.3.1.9
   6-O-phosphonato-alpha-D-glucopyranose <-> 6-O-phosphonato-beta-D-fructofuranose  (cytosol)
   Genes: pit:PIN17_A1112

15. 6-phosphofructokinase, EC 2.7.1.11
   ATP + 6-O-phosphonato-beta-D-fructofuranose <-> ADP + H+ + 1,6-di-O-phosphonato-beta-D-fructofuranose  (cytosol)
   Genes: pit:PIN17_A1726

16. 1,6-Diphosphofructose aldolase, EC 4.1.2.13
   1,6-di-O-phosphonato-beta-D-fructofuranose <-> Glycerone-phosphate + Glyceraldehyde3-phosphate  (cytosol)
   Genes: pit:PIN17_A1057

17. Triosephosphate Isomerase, EC 5.3.1.1
   Glyceraldehyde3-phosphate <-> Glycerone-phosphate  (cytosol)
   Genes: peo:AS203_08950

18. D-fructose 1,6-diphosphatase, EC 3.1.3.11
   H2O + 1,6-di-O-phosphonato-beta-D-fructofuranose <-> Phosphate + 6-O-phosphonato-beta-D-fructofuranose  (cytosol)
   Genes: pit:PIN17_A1494

19. Aldose 1-epimerase, EC 5.1.3.3
   D-Glucose <-> beta-D-Glucose  (cytosol)
   Genes: pit:PIN17_A1821

Subsystem: Glycolysis / Gluconeogenesis